AGORA2 Streptococcus mutans SM1: Phenylalanine metabolism
Organism: Streptococcus mutans SM1
12 reactions and 18 genes.

reaction | equation | compartment | EC | gene rule | PMID
3-deoxy-D-arabino-heptulosonate 7-phosphate synthetase | D-Erythrose 4-phosphate + H2O + Phosphoenolpyruvate -> 2-Dehydro-3-deoxy-D-arabino-heptonate 7-phosphate + phosphate | cytosol | 4.1.2.15 | - | -
3-dehydroquinate synthase | 2-Dehydro-3-deoxy-D-arabino-heptonate 7-phosphate -> 3-Dehydroquinate + phosphate | cytosol | 4.2.3.4 | WP_002274487.1 or SMU98_RS04955 | -
3-dehydroquinate dehydratase, irreversible | 3-Dehydroquinate -> 3-Dehydroshikimate + H2O | cytosol | 4.2.1.10 | SMU98_RS04945 | -
shikimate dehydrogenase | 3-Dehydroshikimate + H+ + NADPH <-> NADP+ + Shikimate | cytosol | 1.1.1.25 | SMU98_RS04950 or WP_002276098.1 | -
shikimate kinase | ATP + Shikimate -> ADP + H+ + Shikimate 5-phosphate | cytosol | 2.7.1.71 | 857108.3.933_1.peg | -
3-phosphoshikimate 1-carboxyvinyltransferase | Phosphoenolpyruvate + Shikimate 5-phosphate <-> 5-O-(1-Carboxyvinyl)-3-phosphoshikimate + phosphate | cytosol | 2.5.1.19 | 857108.3.934_6.peg | -
chorismate synthase | 5-O-(1-Carboxyvinyl)-3-phosphoshikimate -> chorismate + phosphate | cytosol | 4.2.3.5 | 857108.3.937_9.peg | -
chorismate mutase | chorismate -> Prephenate | cytosol | 5.4.99.5 | 857108.3.367_10.peg or 857108.3.753_10.peg | -
L-arogenate:2-oxoglutarate aminotransferase | L-Arogenate + Oxaloacetate <-> L-aspartate + Prephenate | cytosol | 2.6.1.57 | 857108.3.1537_18.peg or 857108.3.1644_21.peg or 857108.3.1852_21.peg or 857108.3.769_20.peg or 857108.3.905_21.peg | -
prephenate dehydratase | H+ + Prephenate -> CO2 + H2O + keto-phenylpyruvate | cytosol | 4.2.1.51 | 857108.3.932_13.peg | -
Phenylalanine Transaminase | 2-Oxoglutarate + L-phenylalanine <-> L-glutamate + keto-phenylpyruvate | cytosol | 2.6.1.1, 2.6.1.42, 2.6.1.5, 2.6.1.57, 2.6.1.58, 2.6.1.9 | 857108.3.1537_18.peg or 857108.3.1644_21.peg or 857108.3.1852_21.peg or 857108.3.769_20.peg or 857108.3.905_21.peg | -
L-Phenylalanine Carboxy-Lyase | H+ + L-phenylalanine -> CO2 + 2-phenylethanamine | cytosol | 4.1.1.28, 4.1.1.53 | WP_002275040.1 or SMU98_RS08570 | -